A KEGG organism pathway
Organism: Gelria sp. Kuro-4 (Prokaryotes > Bacteria > Clostridia > Gelria)
Genes are placed on KEGG's reference pathway by orthology. The organism may not use every step.
Only part of this genome's gene assignments is listed here.

Reactions:
- Hydrogen sulfide => L-Cysteine. O-Acetyl-L-serine + Hydrogen sulfide <=> L-Cysteine + Acetate (R00897, EC 2.5.1.47). Catalysed by cysteine synthase: cysK1 (kuro4_12560), cysM (kuro4_14770).

The pathway described above: Sulfur cycle - Gelria sp. Kuro-4
KEGG pathway gek01320
Class: Pathway map

Sulfur is one of the six most common chemical elements CHNOPS that constitute living organisms. This map shows a biogeochemical cycle of sulfur compounds and how different microorganisms are responsible for chemical transformations under different environments including atmospheric, hydrospheric and lithospheric environments. Details of chemical reactions and responsible enzymes are shown in map00920 for Sulfur metabolism. Here chemical transformations are represented by KEGG modules, including sulfur reduction from elemental sulfur to hydrogen sulfide by sulfur-reducing bacteria and archaea, sulfide oxidation from hydrogen sulfide to elemental sulfur by sulfur-oxidizing phototrophs, sulfur oxidataion from thiosulfate to sulfate by sulfur-oxidizing chemotrophs, dissimilatory sulfate reduction by sulfate-reducing bacteria and archaea, and assimilatory sulfate reduction by both prokaryotes and eukaryotes excluding animals.

Modules complete in this genome:
- Cysteine biosynthesis, serine => cysteine (M00021)
